androstenedione degradation in an organism or community that the file does not name
Subsystem of CC (cumbof/muODE), a genome-scale metabolic model of an organism or community that the file does not name. It holds 38 reactions and 3 genes.

reaction | equation | compartment | EC | gene rule | PMID
Succinyl-CoA:acetyl-CoA C-acyltransferase | CoA + 3-Oxoadipyl-CoA -> Acetyl-CoA + Succinyl-CoA | cytosol | 2.3.1.16, 2.3.1.9 | CP102277_1_854 or CP102277_1_857 | -
acetyl-CoA:propanoyl-CoA 2-C-acetyltransferase | Acetyl-CoA + Propionyl-CoA <-> CoA + 2-Methylacetoacetyl-CoA | cytosol | 2.3.1.16, 2.3.1.9 | CP102277_1_854 or CP102277_1_857 | -
butanoyl-CoA:acetyl-CoA C-butanoyltransferase | Acetyl-CoA + Butyryl-CoA <-> CoA + 3-Oxohexanoyl-CoA | cytosol | 2.3.1.16, 2.3.1.9 | CP102277_1_854 or CP102277_1_857 | -
(S)-Hydroxyhexanoyl-CoA:NAD+ oxidoreductase | NAD + (S)-Hydroxyhexanoyl-CoA <-> H+ + NADH + 3-Oxohexanoyl-CoA | cytosol | 1.1.1.35 | CP102277_1_859 | -
Octanoyl-CoA:acetyl-CoA C-acyltransferase | Acetyl-CoA + Octanoyl-CoA <-> CoA + 3-Oxodecanoyl-CoA | cytosol | 2.3.1.16, 2.3.1.9 | CP102277_1_854 or CP102277_1_857 | -
(S)-Hydroxydecanoyl-CoA:NAD+ oxidoreductase | NAD + (S)-Hydroxydecanoyl-CoA <-> H+ + NADH + 3-Oxodecanoyl-CoA | cytosol | 1.1.1.35 | CP102277_1_859 | -
myristoyl-CoA:acetylCoA C-myristoyltransferase | Acetyl-CoA + Myristoyl-CoA <-> CoA + 3-Oxopalmitoyl-CoA | cytosol | 2.3.1.16, 2.3.1.9 | CP102277_1_854 or CP102277_1_857 | -
(S)-3-Hydroxyhexadecanoyl-CoA:NAD+ oxidoreductase | NAD + (S)-3-Hydroxyhexadecanoyl-CoA <-> H+ + NADH + 3-Oxopalmitoyl-CoA | cytosol | 1.1.1.35 | CP102277_1_859 | -
Decanoyl-CoA:acetyl-CoA C-acyltransferase | Acetyl-CoA + Decanoyl-CoA <-> CoA + 3-Oxododecanoyl-CoA | cytosol | 2.3.1.16, 2.3.1.9 | CP102277_1_854 or CP102277_1_857 | -
(S)-3-Hydroxydodecanoyl-CoA:NAD+ oxidoreductase | NAD + (S)-3-Hydroxydodecanoyl-CoA <-> H+ + NADH + 3-Oxododecanoyl-CoA | cytosol | 1.1.1.35 | CP102277_1_859 | -
Hexanoyl-CoA:acetyl-CoA C-acyltransferase | Acetyl-CoA + Hexanoyl-CoA <-> CoA + 3-Oxooctanoyl-CoA | cytosol | 2.3.1.16, 2.3.1.9 | CP102277_1_854 or CP102277_1_857 | -
(S)-Hydroxyoctanoyl-CoA:NAD+ oxidoreductase | NAD + (S)-Hydroxyoctanoyl-CoA <-> H+ + NADH + 3-Oxooctanoyl-CoA | cytosol | 1.1.1.35 | CP102277_1_859 | -
rxn03796 | CoA + Benzoyl acetyl-CoA <-> H+ + Acetyl-CoA + Benzoyl-CoA | cytosol | 2.3.1.16, 2.3.1.9 | CP102277_1_854 or CP102277_1_857 | -
Acyl-CoA:acetyl-CoA C-acyltransferase | Acetyl-CoA + Acyl-CoA <-> CoA + 3-Oxoacyl-CoA | cytosol | 2.3.1.16, 2.3.1.9 | CP102277_1_854 or CP102277_1_857 | -
(3S)-3-Hydroxyacyl-CoA:NAD+ oxidoreductase | NAD + (S)-3-Hydroxyacyl-CoA <-> H+ + NADH + 3-Oxoacyl-CoA | cytosol | 1.1.1.35 | CP102277_1_859 | -
Lauroyl-CoA:acetyl-CoA C-acyltransferase | Acetyl-CoA + Lauroyl-CoA <-> CoA + 3-Oxotetradecanoyl-CoA | cytosol | 2.3.1.16, 2.3.1.9 | CP102277_1_854 or CP102277_1_857 | -
(S)-3-Hydroxytetradecanoyl-CoA:NAD+ oxidoreductase | H+ + NADH + 3-Oxotetradecanoyl-CoA -> NAD + (S)-3-Hydroxytetradecanoyl-CoA | cytosol | 1.1.1.35 | CP102277_1_859 | -
rxn07681 | Acetyl-CoA + OPC6-CoA <-> CoA + 3-Oxo-OPC8-CoA | cytosol | 2.3.1.16, 2.3.1.9 | CP102277_1_854 or CP102277_1_857 | -
rxn07680 | NAD + 3-Hydroxy-OPC8-CoA <-> H+ + NADH + 3-Oxo-OPC8-CoA | cytosol | 1.1.1.35 | CP102277_1_859 | -
rxn07685 | Acetyl-CoA + OPC4-CoA <-> CoA + 3-Oxo-OPC6-CoA | cytosol | 2.3.1.16, 2.3.1.9 | CP102277_1_854 or CP102277_1_857 | -
rxn07684 | NAD + 3-Hydroxy-OPC6-CoA <-> H+ + NADH + 3-Oxo-OPC6-CoA | cytosol | 1.1.1.35 | CP102277_1_859 | -
rxn07689 | Acetyl-CoA + (+)-7-Isojasmonic acid CoA <-> CoA + 3-Oxo-OPC4-CoA | cytosol | 2.3.1.16, 2.3.1.9 | CP102277_1_854 or CP102277_1_857 | -
rxn07688 | NAD + 3-Hydroxy-OPC4-CoA <-> H+ + NADH + 3-Oxo-OPC4-CoA | cytosol | 1.1.1.35 | CP102277_1_859 | -
rxn07727 | Acetyl-CoA + (4Z,7Z,10Z,13Z,16Z,19Z)-Docosahexaenoyl-CoA <-> CoA + (6Z,9Z,12Z,15Z,18Z,21Z)-3-Oxotetracosahexa-6,9,12,15,18,21-enoyl-CoA | cytosol | 2.3.1.16, 2.3.1.9 | CP102277_1_854 or CP102277_1_857 | -
rxn07743 | Acetyl-CoA + (4Z,7Z,10Z,13Z,16Z)-Docosapentaenoyl-CoA <-> CoA + (6Z,9Z,12Z,15Z,18Z)-3-Oxotetracosapenta-6,9,12,15,18-enoyl-CoA | cytosol | 2.3.1.16, 2.3.1.9 | CP102277_1_854 or CP102277_1_857 | -
7-methyl-3-oxo-6-octenoyl-CoA:acetyl-CoA C-acyltransferase | CoA + 7-Methyl-3-oxo-6-octenoyl-CoA <-> Acetyl-CoA + 5-Methylhex-4-enoyl-CoA | cytosol | 2.3.1.16, 2.3.1.9 | CP102277_1_854 or CP102277_1_857 | -
3-methylcrotonyl-CoA:acetyl-CoA C-acyltransferase | CoA + 5-Methyl-3-oxo-4-hexenoyl-CoA <-> H+ + Acetyl-CoA + Dimethylacryloyl-CoA | cytosol | 2.3.1.16, 2.3.1.9 | CP102277_1_854 or CP102277_1_857 | -
(S)-3-Hydroxybutanoyl-CoA:NAD+ oxidoreductase | NAD + (S)-3-Hydroxybutyryl-CoA <-> H+ + NADH + Acetoacetyl-CoA | cytosol | 1.1.1.35 | CP102277_1_859 | -
3alpha,7alpha,24-trihydroxy-5beta-cholestanoyl-CoA:NAD+ oxidoreductase | NAD + 3alpha,7alpha,24-Trihydroxy-5beta-cholestanoyl-CoA <-> H+ + NADH + 3alpha,7alpha-Dihydroxy-5beta-24-oxocholestanoyl-CoA | cytosol | 1.1.1.35 | CP102277_1_859 | -
acetyl-CoA C-acyltransferase, putative / 3-ketoacyl-CoA thiolase, putative | CoA + 3alpha,7alpha-Dihydroxy-5beta-24-oxocholestanoyl-CoA -> Propionyl-CoA + Chenodeoxyglycocholoyl-CoA | cytosol | 2.3.1.16, 2.3.1.9 | CP102277_1_854 or CP102277_1_857 | -
3alpha,7alpha,12alpha,24-tetrahydroxy-5beta-cholestanoyl-CoA:NAD+ oxidoreductase | NAD + 3alpha,7alpha,12alpha,24-Tetrahydroxy-5beta-cholestanoyl-CoA <-> H+ + NADH + 3alpha,7alpha,12alpha-Trihydroxy-5beta-24-oxocholestanoyl-CoA | cytosol | 1.1.1.35 | CP102277_1_859 | -
3alpha,7alpha,12alpha,24-tetrahydroxy-5beta-cholestanoyl-CoA:NAD+ oxidoreductase | NAD + (24R,25R)-3alpha,7alpha,12alpha,24-Tetrahydroxy-5beta-cholestan-26- oyl-CoA <-> H+ + NADH + 3alpha,7alpha,12alpha-Trihydroxy-5beta-24-oxocholestanoyl-CoA | cytosol | 1.1.1.35 | CP102277_1_859 | -
(3S)-3-Hydroxyacyl-CoA:NAD+ oxidoreductase | NAD + (Hydroxymethylphenyl)succinyl-CoA <-> H+ + NADH + Benzoylsuccinyl-CoA | cytosol | 1.1.1.35 | CP102277_1_859 | -
(S)-3-hydroxyacyl-CoA:NAD+ oxidoreductase | H+ + NADH + 3-Oxoadipyl-CoA -> NAD + (3S)-3-Hydroxyadipyl-CoA | cytosol | 1.1.1.35 | CP102277_1_859 | -
3-hydroxy-5-methylhex-4-enoyl-CoA:NAD+ oxidoreductase | NAD + 3-Hydroxy-5-methylhex-4-enoyl-CoA <-> H+ + NADH + 5-Methyl-3-oxo-4-hexenoyl-CoA | cytosol | 1.1.1.35 | CP102277_1_859 | -
3-hydroxyacyl-CoA dehydrogenase (3-oxooctadecanoyl-CoA) | NAD + (S)-3-Hydroxyoctadecanoyl-CoA -> H+ + NADH + 3-Oxostearoyl-CoA | cytosol | 1.1.1.35 | CP102277_1_859 | -
3-ketoacyl-CoA thiolase | CoA + 3-Oxostearoyl-CoA -> H+ + Acetyl-CoA + Palmitoyl-CoA | cytosol | 2.3.1.16, 2.3.1.9 | CP102277_1_854 or CP102277_1_857 | -
3-Hydroxy-2-methylpropanoate:NAD+ oxidoreductase | NAD + (2R)-3-hydroxy-2-methylpropanoate <-> H+ + NADH + (2S)-2-methyl-3-oxopropanoate | cytosol | 1.1.1.35 | CP102277_1_859 | -